Plant polysaccharide degradation in Salmonella enterica subsp enterica serovar Typhi str P stx 12
Subsystem of AGORA2 Salmonella enterica subsp enterica serovar Typhi str P stx 12, a genome-scale metabolic model of Salmonella enterica subsp enterica serovar Typhi str P stx 12, version 2.01. It holds 5 reactions and 4 genes.

1. UDP-apiose:apigenin 7-O-beta-D-glucoside 2-O-beta-D-apiofuranosyltransferase (ABGAFT)
   Apigenin 7-O-beta-D-glucoside + UDP-apiose <-> Apigenin 7-O-[beta-D-apiosyl-(1->2)-beta-D-glucoside] + proton + UDP  (cytosol)
   Genes: STBHUCCB_RS12505

2. ATP:L-arabinose 1-phosphotransferase (ARABPT)
   L-arabinose + ATP <-> ADP + beta-L-Arabinose 1-phosphate  (cytosol)
   Genes: STBHUCCB_RS18145 or WP_000143961.1

3. a-galactosidase (melibiose) (GALS3), EC 3.2.1.22
   Water + Melibiose -> D-Galactose + D-glucose  (cytosol)
   Genes: STBHUCCB_RS21400

4. a-galactosidase (stachyose) (STYSGH), EC 3.2.1.22
   Water + Stachyose <-> D-Galactose + Raffinose  (cytosol)
   Genes: STBHUCCB_RS21400

5. Raffinose galactohydrolase (RAFGH), EC 3.2.1.22
   Water + Raffinose -> D-Galactose + Sucrose  (cytosol)
   Genes: STBHUCCB_RS21400

Genes: STBHUCCB_RS12505, STBHUCCB_RS18145, WP_000143961.1, STBHUCCB_RS21400